Cardiolipin Biosynthesis CL(i-15:0/i-21:0/i-22:0/24:0) (PW510383)

Organism: Homo sapiens
Category: Metabolic

Reactions among these elements:
1. Dihydroxyacetone phosphate + NADH => Glycerol 3-phosphate + NAD; catalysed by Glycerol-3-phosphate dehydrogenase [NAD(+)], cytoplasmic (GPD1)
2. Isopentadecanoyl-CoA + Glycerol 3-phosphate => Coenzyme A + LysoPA(i-15:0/0:0); catalysed by Glycerol-3-phosphate acyltransferase

Proteins:
Glycerol-3-phosphate dehydrogenase [NAD(+)], cytoplasmic (GPD1, P21695); 1-Acyl-sn-glycerol-3-phosphate acyltransferase epsilon (AGPAT5, Q9NUQ2); Phosphatidate cytidylyltransferase 2 (CDS2, O95674); CDP-diacylglycerol--glycerol-3-phosphate 3-phosphatidyltransferase, mitochondrial (PGS1, Q32NB8); Phosphatidylglycerophosphatase and protein-tyrosine phosphatase 1 (PTPMT1, Q8WUK0); Cardiolipin synthase (CRLS1, Q9UJA2); Glycerol-3-phosphate acyltransferase

Genes in the diagram:
GPAM

Metabolites:
CDP-DG(i-15:0/i-21:0); Coenzyme A; Cytidine monophosphate; Cytidine triphosphate; Dihydroxyacetone phosphate; Glycerol 3-phosphate; Hydrogen Ion; Isoheneicosanoyl-CoA; Isopentadecanoyl-CoA; LysoPA(i-15:0/0:0); NAD; NADH; PG(16:0/16:0); Phosphate; Pyrophosphate; Water

Description:
Cardiolipin (CL) is an important component of the inner mitochondrial membrane where it constitutes about 20% of the total lipid composition. It is essential for the optimal function of numerous enzymes that are involved in mitochondrial energy metabolism (Wikipedia). Cardiolipin biosynthesis occurs mainly in the mitochondria, but there also exists an alternative synthesis route for CDP-diacylglycerol that takes place in the endoplasmic reticulum. This second route may supplement this pathway. All membrane-localized enzymes are coloured dark green in the image. First, dihydroxyacetone phosphate (or glycerone phosphate) from glycolysis is used by the cytosolic enzyme glycerol-3-phosphate dehydrogenase [NAD(+)] to synthesize sn-glycerol 3-phosphate. Second, the mitochondrial outer membrane enzyme glycerol-3-phosphate acyltransferase esterifies an acyl-group to the sn-1 position of sn-glycerol 3-phosphate to form 1-acyl-sn-glycerol 3-phosphate (lysophosphatidic acid or LPA). Third, the enzyme 1-acyl-sn-glycerol-3-phosphate acyltransferase converts LPA into phosphatidic acid (PA or 1,2-diacyl-sn-glycerol 3-phosphate) by esterifying an acyl-group to the sn-2 position of the glycerol backbone. PA is then transferred to the inner mitochondrial membrane to continue cardiolipin synthesis. Fourth, magnesium-dependent phosphatidate cytidylyltransferase catalyzes the conversion of PA into CDP-diacylglycerol. Fifth, CDP-diacylglycerol--glycerol-3-phosphate 3-phosphatidyltransferase synthesizes phosphatidylglycerophosphate (PGP). Sixth, phosphatidylglycerophosphatase and protein-tyrosine phosphatase dephosphorylates PGP to form phosphatidylglycerol (PG). Last, cardiolipin synthase catalyzes the synthesis of cardiolipin by transferring a phosphatidyl group from a second CDP-diacylglycerol to PG. It requires a divalent metal cation cofactor.

References:
PMID 16678169, PMID 21173190, PMID 22409430, PMID 16460752, PMID 18238778